Pentose and glucuronate interconversions - Acinetobacter sp. TTH0-4
KEGG pathway att00040
Organism: Acinetobacter sp. TTH0-4 (Prokaryotes > Bacteria > other Gammaproteobacteria > Acinetobacter)
Projected from a reference pathway through KEGG orthologs, so not all of it need apply to this organism.
Only part of this genome's gene assignments is listed here.
Class: Metabolism > Carbohydrate metabolism

## Reactions
* UDP-glucose <=> UDP-glucuronate. UDP-glucose + H2O + 2 NAD+ <=> UDP-glucuronate + 2 NADH + 2 H+ (R00286, EC 1.1.1.22). Catalysed by UDPglucose 6-dehydrogenase: AMQ28_07690.
* D-Glucose 1-phosphate => UDP-glucose. UTP + D-Glucose 1-phosphate <=> Diphosphate + UDP-glucose (R00289, EC 2.7.7.9). Catalysed by UTP--glucose-1-phosphate uridylyltransferase: AMQ28_07695.
* D-Xylonate <=> 2-Dehydro-3-deoxy-D-xylonate. D-Xylonate <=> 2-Dehydro-3-deoxy-D-xylonate + H2O (R02429, EC 4.2.1.82). Catalysed by xylonate dehydratase: AMQ28_04625.
* 2,5-Dioxopentanoate => 2-Oxoglutarate. 2,5-Dioxopentanoate + NADP+ + H2O <=> 2-Oxoglutarate + NADPH + H+ (R00264, EC 1.2.1.26). Catalysed by 2,5-dioxopentanoate dehydrogenase: AMQ28_04630, AMQ28_04645.
* D-Ribulose 5-phosphate <=> D-Xylulose 5-phosphate (R01529, EC 5.1.3.1). Catalysed by ribulose-phosphate 3-epimerase: AMQ28_05045.
